A KEGG organism pathway
Organism: Perognathus longimembris pacificus (Pacific pocket mouse) (Eukaryotes > Animals > Mammals > Rodents) (part 7 of 13)
Derived from the reference map by orthology, which does not show that the pathway is active here.

Further reactions
L-Glutamate 5-semialdehyde <=> L-Glutamate. L-Glutamate 5-semialdehyde + NADP+ + H2O <=> L-Glutamate + NADPH + H+ (R13148, EC 1.2.1.88). Catalysed by 1-pyrroline-5-carboxylate dehydrogenase: Aldh4a1 (125354647).
D-Mannose 6-phosphate <=> 3-Deoxy-D-glycero-D-galacto-non-2-ulopyranosonate 9-phosphate. Phosphoenolpyruvate + D-Mannose 6-phosphate + H2O <=> 3-Deoxy-D-glycero-D-galacto-non-2-ulopyranosonate 9-phosphate + Orthophosphate (R11439, EC 2.5.1.132). Catalysed by sialic acid synthase: Nans.
3-Deoxy-D-glycero-D-galacto-non-2-ulopyranosonate <=> CMP-3-deoxy-D-glycero-D-galacto-non-2-ulopyranosonate. CTP + 3-Deoxy-D-glycero-D-galacto-non-2-ulopyranosonate <=> Diphosphate + CMP-3-deoxy-D-glycero-D-galacto-non-2-ulopyranosonate (R11441, EC 2.7.7.92). Catalysed by N-acylneuraminate/3-deoxy-D-glycero-D-galacto-nononate cytidylyltransferase: Cmas.
UDP-glucuronate <=> UDP-D-xylose. UDP-glucuronate <=> UDP-D-xylose + CO2 (R01384, EC 4.1.1.35). Catalysed by UDP-glucuronate decarboxylase: Uxs1 (125356134).
myo-Inositol <=> D-Glucuronate. myo-Inositol + Oxygen <=> D-Glucuronate + H2O (R01184, EC 1.13.99.1). Catalysed by inositol oxygenase: Miox (125356884).
N-Acetyl-D-glucosamine <=> N-Acetyl-D-glucosamine 6-phosphate. ATP + N-Acetyl-D-glucosamine <=> ADP + N-Acetyl-D-glucosamine 6-phosphate (R01201, EC 2.7.1.59). Catalysed by N-acetylglucosamine kinase: Nagk (125356312).
Lc3Cer <=> Paragloboside. UDP-D-galactose + Lc3Cer <=> UDP + Paragloboside (R05977, EC 2.4.1.275, 2.4.1.-). Catalysed by beta-1,4-galactosyltransferase 1: B4galt1; beta-1,4-galactosyltransferase 2: B4galt2; beta-1,4-galactosyltransferase 3: B4galt3; beta-1,4-galactosyltransferase 4: B4galt4 (125351722).
Hexadecanoic acid <=> Palmitoyl-CoA. ATP + Hexadecanoic acid + CoA <=> AMP + Palmitoyl-CoA + Diphosphate (R01280, EC 6.2.1.3). Catalysed by long-chain-fatty-acid---CoA ligase: Acsl1 (125339646), Acsl6 (125342052), Acsl4 (125343258), Acsl5 (125346058), Acsl3 (125350256).
Ubiquinone + NADH + H+ => Ubiquinol + NAD+. Ubiquinone + NADH + H+ + 4 H+ <=> Ubiquinol + NAD+ + 4 H+ (R11945, EC 7.1.1.2). Catalysed by NADH dehydrogenase (ubiquinone) Fe-S protein 1: Ndufs1 (125350364); NADH dehydrogenase (ubiquinone) Fe-S protein 2: Ndufs2 (125359045); NADH dehydrogenase (ubiquinone) Fe-S protein 3: Ndufs3 (125362705); NADH dehydrogenase (ubiquinone) Fe-S protein 7: Ndufs7 (125348504); NADH dehydrogenase (ubiquinone) Fe-S protein 8: Ndufs8 (125361335); NADH dehydrogenase (ubiquinone) flavoprotein 1: Ndufv1 (125361320); NADH dehydrogenase (ubiquinone) flavoprotein 2: Ndufv2 (125364038).
Ubiquinone + Succinate <=> Ubiquinol + Fumarate (R13223, EC 1.3.5.1). Catalysed by succinate dehydrogenase (ubiquinone) flavoprotein subunit: Sdha; succinate dehydrogenase (ubiquinone) iron-sulfur subunit: Sdhb.
D-Ribose 5-phosphate <=> 5-Phospho-alpha-D-ribose 1-diphosphate. ATP + D-Ribose 5-phosphate <=> AMP + 5-Phospho-alpha-D-ribose 1-diphosphate (R01049, EC 2.7.6.1). Catalysed by ribose-phosphate pyrophosphokinase: Prps2 (125343441), Prps1 (125343842), Prps1l1 (125345802), 125355596.
(Glc)3 (GlcNAc)2 (Man)9 (PP-Dol)1 + Protein asparagine <=> Dolichyl diphosphate + (Glc)3 (GlcNAc)2 (Man)9 (Asn)1. Protein asparagine + G00008 <=> Dolichyl diphosphate + G00009 (R05976, EC 2.4.99.18). Catalysed by dolichyl-diphosphooligosaccharide---protein glycosyltransferase subunit 4: Ost4 (125356652), 125356934; dolichyl-diphosphooligosaccharide---protein glycosyltransferase: Stt3a (125349508), Stt3b (125353130); dolichyl-diphosphooligosaccharide---protein glycosyltransferase subunit 1 (ribophorin I): Rpn1 (125358873); dolichyl-diphosphooligosaccharide---protein glycosyltransferase subunit 2 (ribophorin II): Rpn2 (125353437); dolichyl-diphosphooligosaccharide---protein glycosyltransferase subunit DAD1/OST2: Dad1 (125363201); dolichyl-diphosphooligosaccharide---protein glycosyltransferase subunit DDOST/WBP1: Ddost (125354672).
ADP + Orthophosphate <=> ATP + H2O. ATP + H2O <=> ADP + Orthophosphate (R00086, EC 3.6.1.15, 3.6.1.5, 3.6.1.-). Catalysed by adenosinetriphosphatase: 125345287, Entpd2 (125351541); apyrase: Entpd3 (125342529), Entpd1 (125346223), Entpd8 (125351836); nucleoside-triphosphatase: Ntpcr (125367159).
Malonyl-[acyl-carrier protein] + Hexadecanoyl-[acp] <=> 3-Oxostearoyl-[acp]. Hexadecanoyl-[acp] + Malonyl-[acyl-carrier protein] <=> 3-Oxostearoyl-[acp] + Acyl-carrier protein + CO2 (R07762, EC 2.3.1.179, 2.3.1.199). Catalysed by 3-oxoacyl-[acyl-carrier-protein] synthase II: Oxsm; elongation of very long chain fatty acids protein 6: Elovl6 (125341379).
Octanoyl-[acp] <=> Octanoic acid. Octanoyl-[acp] + H2O <=> Acyl-carrier protein + Octanoic acid (R08157, EC 3.1.2.21). Catalysed by medium-chain acyl-[acyl-carrier-protein] hydrolase: Olah.
Decanoyl-[acp] <=> Decanoic acid. Decanoyl-[acp] + H2O <=> Acyl-carrier protein + Decanoic acid (R08158, EC 3.1.2.21). Catalysed by medium-chain acyl-[acyl-carrier-protein] hydrolase: Olah.
Hexadecanoic acid <=> Palmitoyl-CoA. Palmitoyl-CoA + H2O <=> CoA + Hexadecanoic acid (R01274, EC 3.1.2.2, 3.1.2.22). Catalysed by palmitoyl-protein thioesterase: Ppt2 (125352738), Ppt1 (125354973); acyl-coenzyme A thioesterase 7: Acot7 (125354511).
Palmitoyl-CoA + Retinol <=> CoA + Retinyl palmitate (R02367, EC 2.3.1.76). Catalysed by diacylglycerol O-acyltransferase 1: Dgat1; diacylglycerol O-acyltransferase 2-like protein 4: Awat2 (125343078).
Links Retinyl palmitate and Hexadecanoic acid + Retinol. Retinyl palmitate + H2O <=> Retinol + Hexadecanoic acid (R02368, EC 3.1.1.-). Catalysed by patatin-like phospholipase domain-containing protein 4: Pnpla4 (125352361).
Retinol <=> Retinal. Retinol + NAD+ <=> Retinal + NADH + H+ (R02124, EC 1.1.1.1, 1.1.1.105). Catalysed by S-(hydroxymethyl)glutathione dehydrogenase / alcohol dehydrogenase: Adh5 (125341661); retinol dehydrogenase / 3alpha-hydroxysteroid dehydrogenase: Dhrs9; retinol dehydrogenase 16: Rdh16 (125354352); 17beta-estradiol 17-dehydrogenase / all-trans-retinol dehydrogenase (NAD+) / 3alpha(17beta)-hydroxysteroid dehydrogenase (NAD+): Hsd17b6; alcohol dehydrogenase 1/7: Adh1c (125341551), Adh7 (125341602), 125344991; alcohol dehydrogenase 4: Adh4 (125341660), 125344990; all-trans-retinol dehydrogenase (NAD+): Sdr16c5 (125360472); dehydrogenase/reductase SDR family member 7C: Dhrs7c (125365540).
Retinal <=> beta-Carotene. beta-Carotene + Oxygen <=> 2 Retinal (R00032, EC 1.13.11.63). Catalysed by beta-carotene 15,15'-dioxygenase: Bco1 (125358144).
Retinal <=> Retinoate. Retinal + NAD+ + H2O <=> Retinoate + NADH + H+ (R02123, EC 1.2.1.36). Catalysed by retinal dehydrogenase: Aldh1a3 (125338586), 125340653, Aldh1a2 (125340882), 125352283.
Retinoate <=> all-trans-4-Hydroxyretinoic acid. Retinoate + [Reduced NADPH---hemoprotein reductase] + Oxygen <=> all-trans-4-Hydroxyretinoic acid + [Oxidized NADPH---hemoprotein reductase] + H2O (R08392, EC 1.14.14.1, 1.14.14.-). Catalysed by cytochrome P450 family 1 subfamily A2: 125368231; cytochrome P450 family 2 subfamily B: 125338988, 125338999; cytochrome P450 family 2 subfamily C: 125342134, 125346230, 125346232, 125346233, 125346234, 125346235, 125346236, 125346238, 125346239, 125346241, 125346243; cytochrome P450 family 2 subfamily S1: 125338986; cytochrome P450 family 2 subfamily W1: 125355187; cytochrome P450 family 26 subfamily A: 125342996; cytochrome P450 family 26 subfamily B: 125356323; cytochrome P450 family 26 subfamily C: 125343007.
Retinal <=> Retinoate. Retinal + Oxygen + H2O <=> Retinoate + Hydrogen peroxide (R02125, EC 1.2.3.1). Catalysed by aldehyde oxidase: 125349936, 125350417, 125350418.
Links Retinol and Retinyl ester. Acyl-CoA + Retinol <=> CoA + Retinyl ester (R02366, EC 2.3.1.76). Catalysed by diacylglycerol O-acyltransferase 1: Dgat1; diacylglycerol O-acyltransferase 2-like protein 4: Awat2.
Links Retinyl ester and 11-cis-Retinol. Retinyl ester + H2O <=> 11-cis-Retinol + Fatty acid (R08388, EC 3.1.1.64). Catalysed by retinoid isomerohydrolase / lutein isomerase: Rpe65 (125354326).
11-cis-Retinol <=> 11-cis-Retinyl palmitate. Palmitoyl-CoA + 11-cis-Retinol <=> CoA + 11-cis-Retinyl palmitate (R08381, EC 2.3.1.76). Catalysed by diacylglycerol O-acyltransferase 1: Dgat1.
11-cis-Retinol <=> 11-cis-Retinyl palmitate. Palmitoylphosphatidylcholine + 11-cis-Retinol <=> 11-cis-Retinyl palmitate + 2-Acyl-sn-glycero-3-phosphocholine (R08389, EC 2.3.1.135). Catalysed by phosphatidylcholine-retinol O-acyltransferase: Lrat (125341641).
Retinol <=> Retinal. Retinol + NADP+ <=> Retinal + NADPH + H+ (R08379, EC 1.1.1.300, 1.1.1.-). Catalysed by short-chain dehydrogenase/reductase 3: Dhrs3 (125354593); dehydrogenase/reductase SDR family member 4: 125345051, 125363499; retinol dehydrogenase 8: Rdh8 (125348767); retinol dehydrogenase 10: Rdh10 (125360526); retinol dehydrogenase 11: Rdh11 (125362859); retinol dehydrogenase 12: Rdh12 (125363161); retinol dehydrogenase 13: Rdh13 (125339085).
Links Retinol and Retinyl ester. Phosphatidylcholine + Retinol <=> 2-Acyl-sn-glycero-3-phosphocholine + Retinyl ester (R08387, EC 2.3.1.135). Catalysed by phosphatidylcholine-retinol O-acyltransferase: Lrat.
CoA <=> Acyl-carrier protein. CoA + Apo-[acyl-carrier protein] <=> Adenosine 3',5'-bisphosphate + Acyl-carrier protein (R01625, EC 2.7.8.-). Catalysed by 4'-phosphopantetheinyl transferase: Aasdhppt (125349540).
Pantetheine 4'-phosphate <=> Dephospho-CoA. Dephospho-CoA + H2O <=> Pantetheine 4'-phosphate + AMP (R03036, EC 3.6.1.9). Catalysed by ectonucleotide pyrophosphatase/phosphodiesterase family member 1/3: Enpp3 (125357291), Enpp1 (125357292).
Acetyl-CoA <=> Malonyl-CoA. Malonyl-CoA <=> Acetyl-CoA + CO2 (R00233, EC 4.1.1.9). Catalysed by malonyl-CoA decarboxylase: Mlycd (125358131).
Malonyl-CoA <=> Very-long-chain 3-oxoacyl-CoA. Very-long-chain acyl-CoA + Malonyl-CoA <=> Very-long-chain 3-oxoacyl-CoA + CO2 + CoA (R10825, EC 2.3.1.199). Catalysed by elongation of very long chain fatty acids protein 6: Elovl6; elongation of very long chain fatty acids protein 2: Elovl2 (125352258); elongation of very long chain fatty acids protein 1: Elovl1 (125355031); elongation of very long chain fatty acids protein 3: Elovl3 (125342794); elongation of very long chain fatty acids protein 4: Elovl4 (125357629); elongation of very long chain fatty acids protein 7: Elovl7 (125367843).
Acetoacetyl-CoA <=> Acetoacetate. Succinyl-CoA + Acetoacetate <=> Succinate + Acetoacetyl-CoA (R00410, EC 2.8.3.5). Catalysed by 3-oxoacid CoA-transferase: Oxct2 (125354276), 125354401, Oxct1 (125367718).
Acetoacetyl-CoA <=> Acetoacetate. ATP + Acetoacetate + CoA <=> AMP + Diphosphate + Acetoacetyl-CoA (R01357, EC 6.2.1.16). Catalysed by acetoacetyl-CoA synthetase: Aacs (125349217).
Cholesterol <=> Cholesterol sulfate. Cholesterol + Sulfate <=> Cholesterol sulfate + H2O (R08941, EC 3.1.6.2). Catalysed by steryl-sulfatase: Sts (125345315).
Cholesterol <=> Cholesterol sulfate. Cholesterol + 3'-Phosphoadenylyl sulfate <=> Cholesterol sulfate + Adenosine 3',5'-bisphosphate (R08977, EC 2.8.2.2). Catalysed by alcohol sulfotransferase: Sult2b1 (125338863).
3alpha,7alpha-Dihydroxy-5beta-cholestane <=> 3alpha,7alpha,12alpha-Trihydroxy-5beta-cholestane. 3alpha,7alpha-Dihydroxy-5beta-cholestane + [Reduced NADPH---hemoprotein reductase] + Oxygen <=> 3alpha,7alpha,12alpha-Trihydroxy-5beta-cholestane + [Oxidized NADPH---hemoprotein reductase] + H2O (R07204, EC 1.14.14.139). Catalysed by sterol 12-alpha-hydroxylase: 125342505.
Chenodeoxycholoyl-CoA <=> Chenodeoxycholate. Chenodeoxycholoyl-CoA + AMP + Diphosphate <=> Chenodeoxycholate + CoA + ATP (R08743, EC 6.2.1.7). Catalysed by solute carrier family 27 (fatty acid transporter), member 5: Slc27a5.
Episterol <=> 5,7,24(28)-Ergostatrienol. Episterol + 2 Ferrocytochrome b5 + Oxygen + 2 H+ <=> 5,7,24(28)-Ergostatrienol + 2 Ferricytochrome b5 + 2 H2O (R07505). Catalysed by Delta7-sterol 5-desaturase: Sc5d.
24-Methylenecholesterol <=> 24-epi-Campesterol. 24-Methylenecholesterol + NADPH + H+ <=> 24-epi-Campesterol + NADP+ (R11096, EC 1.3.1.-). Catalysed by Delta24-sterol reductase: Dhcr24.
beta-Alanine <=> beta-Alanyl-L-lysine. ATP + L-Lysine + beta-Alanine <=> ADP + Orthophosphate + beta-Alanyl-L-lysine (R00910, EC 6.3.2.11). Catalysed by carnosine synthase: Carns1 (125362629).
beta-Alanine <=> Carnosine. ATP + L-Histidine + beta-Alanine <=> ADP + Orthophosphate + Carnosine (R01164, EC 6.3.2.11). Catalysed by carnosine synthase: Carns1.
Carnosine <=> beta-Alanyl-N(pi)-methyl-L-histidine. S-Adenosyl-L-methionine + Carnosine <=> S-Adenosyl-L-homocysteine + beta-Alanyl-N(pi)-methyl-L-histidine (R02144, EC 2.1.1.22). Catalysed by carnosine N-methyltransferase: Carnmt1 (125340598).
beta-Alanine <=> Carnosine. Carnosine + H2O <=> beta-Alanine + L-Histidine (R01166, EC 3.4.13.18, 3.4.13.20). Catalysed by beta-Ala-His dipeptidase: Cndp1 (125363952); cytosolic nonspecific dipeptidase: Cndp2 (125364009).
beta-Alanine + N(pi)-Methyl-L-histidine <=> beta-Alanyl-N(pi)-methyl-L-histidine. ATP + N(pi)-Methyl-L-histidine + beta-Alanine <=> ADP + Orthophosphate + beta-Alanyl-N(pi)-methyl-L-histidine (R03286, EC 6.3.2.11). Catalysed by carnosine synthase: Carns1.
beta-Alanine + N(pi)-Methyl-L-histidine <=> beta-Alanyl-N(pi)-methyl-L-histidine. beta-Alanyl-N(pi)-methyl-L-histidine + H2O <=> beta-Alanine + N(pi)-Methyl-L-histidine (R03288, EC 3.4.13.20). Catalysed by beta-Ala-His dipeptidase: Cndp1.
3-Oxopropanoate <=> beta-Alanine. beta-Alanine + 2-Oxoglutarate <=> 3-Oxopropanoate + L-Glutamate (R00908, EC 2.6.1.19). Catalysed by 4-aminobutyrate aminotransferase / (S)-3-amino-2-methylpropionate transaminase: Abat.
Propanoyl-CoA <=> (S)-Methylmalonyl-CoA. (S)-Methylmalonyl-CoA <=> Propanoyl-CoA + CO2 (R00923, EC 4.1.1.-). Catalysed by ethylmalonyl-CoA/methylmalonyl-CoA decarboxylase: Echdc1 (125357266).
Methylmalonate <=> (R)-Methylmalonyl-CoA. Methylmalonate + CoA + ATP <=> (R)-Methylmalonyl-CoA + AMP + Diphosphate (R03383, EC 6.2.1.-). Catalysed by malonyl-CoA/methylmalonyl-CoA synthetase: 125358078.
Propanoyl-CoA <=> 2-Methylacetoacetyl-CoA. Propanoyl-CoA + Acetyl-CoA <=> CoA + 2-Methylacetoacetyl-CoA (R00927, EC 2.3.1.16). Catalysed by acetyl-CoA acyltransferase 2: Acaa2; acetyl-CoA acyltransferase: Hadhb; acetyl-CoA acyltransferase 1: Acaa1, 125345115.
Propanoyl-CoA <=> Enzyme N6-(S-propyldihydrolipoyl)lysine. Propanoyl-CoA + Enzyme N6-(dihydrolipoyl)lysine <=> CoA + Enzyme N6-(S-propyldihydrolipoyl)lysine (R10998, EC 2.3.1.168). Catalysed by 2-oxoisovalerate dehydrogenase E2 component (dihydrolipoyl transacylase): Dbt.
2,5-Dichloro-4-oxohex-2-enedioate <=> 2,5-Dichloro-carboxymethylenebut-2-en-4-olide. 2,5-Dichloro-carboxymethylenebut-2-en-4-olide + H2O <=> 2,5-Dichloro-4-oxohex-2-enedioate (R06835, EC 3.1.1.45). Catalysed by carboxymethylenebutenolidase: Cmbl (125367448).
L-Glutamate <=> L-Glutamine. L-Glutamine + H2O <=> L-Glutamate + Ammonia (R00256, EC 3.5.1.2, 6.3.5.5). Catalysed by glutaminase: Gls (125350459), Gls2 (125362698); carbamoyl-phosphate synthase / aspartate carbamoyltransferase / dihydroorotase: Cad.
2-Oxoglutaramate <=> 2-Oxoglutarate. 2-Oxoglutaramate + H2O <=> 2-Oxoglutarate + Ammonia (R00269, EC 3.5.1.3). Catalysed by omega-amidase: Nit2 (125351625).
L-Glutamate <=> (S)-1-Pyrroline-5-carboxylate. (S)-1-Pyrroline-5-carboxylate + NAD+ + 2 H2O <=> L-Glutamate + NADH + H+ (R00707, EC 1.2.1.88). Catalysed by 1-pyrroline-5-carboxylate dehydrogenase: Aldh4a1.
2-Oxoglutarate <=> L-Glutamate. L-Glutamate + NAD+ + H2O <=> 2-Oxoglutarate + Ammonia + NADH + H+ (R00243, EC 1.4.1.3). Catalysed by glutamate dehydrogenase (NAD(P)+): Glud1, 125348749.
Glycine + 2-Oxoglutarate <=> Glyoxylate + L-Glutamate. Glycine + H2O + Oxygen <=> Glyoxylate + Ammonia + Hydrogen peroxide (R00366, EC 1.4.3.3). Catalysed by D-amino-acid oxidase: Dao (125349017).
Glyoxylate <=> Glycolate. Glycolate + NADP+ <=> Glyoxylate + NADPH + H+ (R00465, EC 1.1.1.79). Catalysed by glyoxylate/hydroxypyruvate reductase: Grhpr.
Glyoxylate <=> (4R)-4-Hydroxy-2-oxoglutarate. (4R)-4-Hydroxy-2-oxoglutarate <=> Pyruvate + Glyoxylate (R00471, EC 4.1.3.16). Catalysed by 4-hydroxy-2-oxoglutarate aldolase: Hoga1 (125346195).
(4R)-4-Hydroxy-2-oxoglutarate <=> L-erythro-4-Hydroxyglutamate. L-erythro-4-Hydroxyglutamate + 2-Oxoglutarate <=> (4R)-4-Hydroxy-2-oxoglutarate + L-Glutamate (R05052, EC 2.6.1.1). Catalysed by aspartate aminotransferase, cytoplasmic: Got1l1, Got1; aspartate aminotransferase, mitochondrial: Got2.
L-erythro-4-Hydroxyglutamate <=> L-1-Pyrroline-3-hydroxy-5-carboxylate. L-1-Pyrroline-3-hydroxy-5-carboxylate + NAD+ + 2 H2O <=> L-erythro-4-Hydroxyglutamate + NADH + H+ (R04444, EC 1.2.1.88). Catalysed by 1-pyrroline-5-carboxylate dehydrogenase: Aldh4a1.
L-erythro-4-Hydroxyglutamate <=> L-1-Pyrroline-3-hydroxy-5-carboxylate. L-1-Pyrroline-3-hydroxy-5-carboxylate + NADP+ + 2 H2O <=> L-erythro-4-Hydroxyglutamate + NADPH + H+ (R04445, EC 1.2.1.88). Catalysed by 1-pyrroline-5-carboxylate dehydrogenase: Aldh4a1.
L-erythro-4-Hydroxyglutamate <=> L-4-Hydroxyglutamate semialdehyde. L-erythro-4-Hydroxyglutamate + NADH + H+ <=> L-4-Hydroxyglutamate semialdehyde + NAD+ + H2O (R05051, EC 1.2.1.88). Catalysed by 1-pyrroline-5-carboxylate dehydrogenase: Aldh4a1.
Pyridoxine <=> Pyridoxine phosphate. ATP + Pyridoxine <=> ADP + Pyridoxine phosphate (R01909, EC 2.7.1.35). Catalysed by pyridoxine kinase: Pdxk (125351420).
Pyridoxine <=> Pyridoxine phosphate. Pyridoxine + Orthophosphate <=> Pyridoxine phosphate + H2O (R01911, EC 3.1.3.74). Catalysed by pyridoxal phosphatase: Pdxp (125358568); pyridoxal phosphate phosphatase PHOSPHO2: Phospho2 (125350578).
Hydroxypyruvate <=> 2-Hydroxy-3-oxopropanoate (R01394, EC 5.3.1.22). Catalysed by hydroxypyruvate isomerase: Hyi (125355032).
Glycine <=> L-2-Amino-3-oxobutanoic acid. Acetyl-CoA + Glycine <=> CoA + L-2-Amino-3-oxobutanoic acid (R00371, EC 2.3.1.29). Catalysed by glycine C-acetyltransferase: Gcat (125358492).
Glycine <=> L-Threonine. L-Threonine <=> Glycine + Acetaldehyde (R00751, EC 4.1.2.48). Catalysed by threonine aldolase: 125366310.
L-Threonine <=> L-2-Amino-3-oxobutanoic acid. L-Threonine + NAD+ <=> L-2-Amino-3-oxobutanoic acid + NADH + H+ (R01465, EC 1.1.1.103). Catalysed by threonine 3-dehydrogenase: 125339714.
L-Aspartate <=> N-Acetyl-L-aspartate. Acetyl-CoA + L-Aspartate <=> CoA + N-Acetyl-L-aspartate (R00487, EC 2.3.1.17). Catalysed by aspartate N-acetyltransferase: Aspnat (125364805).
L-Aspartate <=> N-Acetyl-L-aspartate. N-Acetyl-L-aspartate + H2O <=> Acetate + L-Aspartate (R00488, EC 3.5.1.15). Catalysed by aspartoacylase: Aspa (125365192).
D-Aspartate <=> Oxaloacetate. D-Aspartate + H2O + Oxygen <=> Oxaloacetate + Ammonia + Hydrogen peroxide (R00359, EC 1.4.3.1). Catalysed by D-aspartate oxidase: Ddo (125357054).
Acetate <=> Acetyl-CoA. Acetyl-CoA + H2O <=> CoA + Acetate (R00227, EC 3.1.2.1). Catalysed by acetyl-CoA hydrolase: Acot12 (125340113).
Acetate <=> Acetyl adenylate. ATP + Acetate <=> Diphosphate + Acetyl adenylate (R00316, EC 6.2.1.1). Catalysed by acetyl-CoA synthetase: Acss1, Acss2.
Acetyl adenylate <=> Acetyl-CoA. Acetyl adenylate + CoA <=> AMP + Acetyl-CoA (R00236, EC 6.2.1.1). Catalysed by acetyl-CoA synthetase: Acss1, Acss2.
Acetaldehyde <=> Acetate. Acetaldehyde + NAD+ + H2O <=> Acetate + NADH + H+ (R00710, EC 1.2.1.3). Catalysed by aldehyde dehydrogenase (NAD+): Aldh16a1, Aldh2, Aldh1b1, Aldh3a2; aldehyde dehydrogenase family 9 member A1: Aldh9a1; aldehyde dehydrogenase family 7 member A1: Aldh7a1.
Acetaldehyde <=> Acetate. Acetaldehyde + NADP+ + H2O <=> Acetate + NADPH + H+ (R00711, EC 1.2.1.5). Catalysed by aldehyde dehydrogenase (NAD(P)+): Aldh3b1, 125361330, Aldh3a1.
Pyruvate <=> (R)-Lactate. (R)-Lactate + 2 Ferricytochrome c <=> Pyruvate + 2 Ferrocytochrome c + 2 H+ (R00197, EC 1.1.2.4). Catalysed by D-lactate dehydrogenase (cytochrome): Ldhd (125358179).
Acetyl phosphate <=> Acetate. Acetyl phosphate + H2O <=> Acetate + Orthophosphate (R00317, EC 3.6.1.7). Catalysed by acylphosphatase: Acyp2 (125356449), Acyp1 (125362901).
Pyruvate <=> Acetyl-CoA. Pyruvate + CoA + NAD+ <=> Acetyl-CoA + CO2 + NADH + H+ (R00209, EC 1.2.1.104). Catalysed by pyruvate dehydrogenase E1 component subunit alpha: Pdha2 (125341583), Pdha1 (125343333); pyruvate dehydrogenase E1 component subunit beta: Pdhb (125358684); dihydrolipoyl dehydrogenase: Dld; pyruvate dehydrogenase E2 component (dihydrolipoyllysine-residue acetyltransferase): 125342378, Dlat (125349575).
Pyruvate <=> (S)-Lactate. (S)-Lactate + NAD+ <=> Pyruvate + NADH + H+ (R00703, EC 1.1.1.27). Catalysed by L-lactate dehydrogenase: Ldhb (125342886), 125343828, 125357441, Ldha (125362673), 125362675.
Pyruvate <=> L-Cysteine. L-Cysteine + H2O <=> Hydrogen sulfide + Pyruvate + Ammonia (R00782, EC 4.4.1.1, 4.4.1.13). Catalysed by kynurenine---oxoglutarate transaminase / cysteine-S-conjugate beta-lyase / glutamine---phenylpyruvate transaminase: Kyat1, Kyat3; cystathionine gamma-lyase: 125355295, 125355296.
L-Cystine <=> Thiocysteine. L-Cystine + H2O <=> Pyruvate + Ammonia + Thiocysteine (R02408, EC 4.4.1.1, 4.4.1.13). Catalysed by kynurenine---oxoglutarate transaminase / cysteine-S-conjugate beta-lyase / glutamine---phenylpyruvate transaminase: Kyat1, Kyat3; cystathionine gamma-lyase: 125355295, 125355296.
L-Cysteate <=> 3-Sulfopyruvate. L-Cysteate + 2-Oxoglutarate <=> 3-Sulfopyruvate + L-Glutamate (R02433, EC 2.6.1.1). Catalysed by aspartate aminotransferase, cytoplasmic: Got1l1, Got1; aspartate aminotransferase, mitochondrial: Got2.
Pyruvate <=> Mercaptopyruvate. Mercaptopyruvate + Thioredoxin <=> Hydrogen sulfide + Pyruvate + Thioredoxin disulfide (R03105, EC 2.8.1.2). Catalysed by thiosulfate/3-mercaptopyruvate sulfurtransferase: Tst (125358642), Mpst (125358652).
3-Sulfinylpyruvate <=> 3-Sulfino-L-alanine. 3-Sulfino-L-alanine + 2-Oxoglutarate <=> 3-Sulfinylpyruvate + L-Glutamate (R02619, EC 2.6.1.1). Catalysed by aspartate aminotransferase, cytoplasmic: Got1l1, Got1; aspartate aminotransferase, mitochondrial: Got2.
3-Sulfino-L-alanine <=> L-Cysteine. L-Cysteine + Oxygen <=> 3-Sulfino-L-alanine (R00893, EC 1.13.11.20). Catalysed by cysteine dioxygenase: Cdo1 (125342132).
L-Cysteine + [Enzyme]-cysteine <=> [Enzyme]-S-sulfanylcysteine. [Enzyme]-cysteine + L-Cysteine <=> [Enzyme]-S-sulfanylcysteine + L-Alanine (R07460, EC 2.8.1.7). Catalysed by cysteine desulfurase: Nfs1 (125353419).
3-Sulfino-L-alanine <=> Hypotaurine. 3-Sulfino-L-alanine <=> Hypotaurine + CO2 (R02466, EC 4.1.1.15, 4.1.1.29). Catalysed by glutamate decarboxylase: Gad1, Gad2; sulfinoalanine decarboxylase / aspartate 1-decarboxylase: Gadl1, Csad.
Taurine <=> L-Cysteate. L-Cysteate <=> Taurine + CO2 (R01682, EC 4.1.1.15, 4.1.1.29). Catalysed by glutamate decarboxylase: Gad1, Gad2; sulfinoalanine decarboxylase / aspartate 1-decarboxylase: Gadl1, Csad.
Hypotaurine <=> Taurine. Hypotaurine + NADPH + H+ + Oxygen <=> Taurine + NADP+ + H2O (R12959, EC 1.8.1.-). Catalysed by dimethylaniline monooxygenase (N-oxide forming) / hypotaurine monooxygenase: 125355492, 125355493, 125359138, Fmo4 (125359584), Fmo2 (125359585), Fmo1 (125359586), 125359746, 125360148, 125360149, 125360150.
Mercaptopyruvate <=> L-Cysteine. L-Cysteine + 2-Oxoglutarate <=> Mercaptopyruvate + Glutamate (R00896, EC 2.6.1.1). Catalysed by aspartate aminotransferase, cytoplasmic: Got1l1, Got1; aspartate aminotransferase, mitochondrial: Got2.
Phosphoenolpyruvate <=> Pyruvate. Nucleoside triphosphate + Pyruvate <=> NDP + Phosphoenolpyruvate (R02320, EC 2.7.1.40). Catalysed by pyruvate kinase: Pkm; pyruvate kinase isozymes R/L: Pklr.
Oxaloacetate <=> L-Aspartate. L-Aspartate + H2O + Oxygen <=> Oxaloacetate + Ammonia + Hydrogen peroxide (R00357, EC 1.4.3.2). Catalysed by L-amino-acid oxidase: 125355664, 125359440, Il4i1.
2-Oxoglutarate <=> Succinyl-CoA. 2-Oxoglutarate + CoA + NAD+ <=> Succinyl-CoA + CO2 + NADH + H+ (R08549, EC 1.2.1.105). Catalysed by 2-oxoglutarate dehydrogenase E1 component: Ogdhl, Ogdh; dihydrolipoyl dehydrogenase: Dld; 2-oxoglutarate dehydrogenase E2 component (dihydrolipoamide succinyltransferase): Dlst.
D-Glutamate <=> D-Glutamine. D-Glutamine + H2O <=> D-Glutamate + Ammonia (R01579, EC 3.5.1.2). Catalysed by glutaminase: Gls, Gls2.
trans,trans-Farnesyl diphosphate <=> Squalene. 2 trans,trans-Farnesyl diphosphate + NADPH + H+ <=> Squalene + 2 Diphosphate + NADP+ (R06223, EC 2.5.1.21). Catalysed by farnesyl-diphosphate farnesyltransferase: Fdft1.
Zymosterol <=> 5alpha-Cholesta-7,24-dien-3beta-ol (R04804, EC 5.3.3.5). Catalysed by cholestenol Delta-isomerase: Ebp.
Desmosterol <=> Cholesterol. Cholesterol + NADP+ <=> Desmosterol + H+ + NADPH (R01457, EC 1.3.1.72). Catalysed by Delta24-sterol reductase: Dhcr24.
7-Dehydrodesmosterol <=> 7-Dehydrocholesterol. 7-Dehydrodesmosterol + NADPH + H+ <=> 7-Dehydrocholesterol + NADP+ (R07507, EC 1.3.1.72). Catalysed by Delta24-sterol reductase: Dhcr24.
Lathosterol <=> 5alpha-Cholesta-7,24-dien-3beta-ol. Lathosterol + NADP+ <=> 5alpha-Cholesta-7,24-dien-3beta-ol + NADPH + H+ (R05703, EC 1.3.1.72). Catalysed by Delta24-sterol reductase: Dhcr24.
2-Methylpropanoyl-CoA <=> 2-Methylprop-2-enoyl-CoA. 2-Methylpropanoyl-CoA + Acceptor <=> 2-Methylprop-2-enoyl-CoA + Reduced acceptor (R02661, EC 1.3.8.1, 1.3.8.5, 1.3.8.7, 1.3.99.-). Catalysed by butyryl-CoA dehydrogenase: Acads; acyl-CoA dehydrogenase: Acadm; short-chain 2-methylacyl-CoA dehydrogenase: Acadsb; isobutyryl-CoA dehydrogenase: Acad8 (125349467).
2-Methylprop-2-enoyl-CoA <=> (S)-3-Hydroxyisobutyryl-CoA. 2-Methylprop-2-enoyl-CoA + H2O <=> (S)-3-Hydroxyisobutyryl-CoA (R04224, EC 4.2.1.17). Catalysed by enoyl-CoA hydratase: Echs1; enoyl-CoA hydratase / 3-hydroxyacyl-CoA dehydrogenase / 3,2-trans-enoyl-CoA isomerase: 125351917; enoyl-CoA hydratase / long-chain 3-hydroxyacyl-CoA dehydrogenase: Hadha.
(S)-3-Hydroxyisobutyryl-CoA <=> (S)-3-Hydroxyisobutyrate. (S)-3-Hydroxyisobutyryl-CoA + H2O <=> CoA + (S)-3-Hydroxyisobutyrate (R05064, EC 3.1.2.4). Catalysed by 3-hydroxyisobutyryl-CoA hydrolase: Hibch.
(S)-3-Hydroxyisobutyrate <=> (S)-Methylmalonate semialdehyde. (S)-3-Hydroxyisobutyrate + NAD+ <=> (S)-Methylmalonate semialdehyde + NADH + H+ (R05066, EC 1.1.1.31). Catalysed by 3-hydroxyisobutyrate dehydrogenase: Hibadh (125346782), 125350271.
(S)-Methylmalonate semialdehyde <=> Propanoyl-CoA. (S)-Methylmalonate semialdehyde + CoA + NAD+ <=> Propanoyl-CoA + CO2 + NADH + H+ (R00935, EC 1.2.1.27). Catalysed by malonate-semialdehyde dehydrogenase (acetylating) / methylmalonate-semialdehyde dehydrogenase: Aldh6a1.
(S)-Methylmalonate semialdehyde <=> Methylmalonate. (S)-Methylmalonate semialdehyde + NAD+ + H2O <=> Methylmalonate + NADH + H+ (R03869, EC 1.2.1.3). Catalysed by aldehyde dehydrogenase (NAD+): Aldh16a1, Aldh2, Aldh1b1, Aldh3a2; aldehyde dehydrogenase family 9 member A1: Aldh9a1; aldehyde dehydrogenase family 7 member A1: Aldh7a1.
(S)-Methylmalonate semialdehyde <=> Methylmalonate. Methylmalonate + Hydrogen peroxide <=> (S)-Methylmalonate semialdehyde + Oxygen + H2O (R03871, EC 1.2.3.1). Catalysed by aldehyde oxidase: 125349936, 125350417, 125350418.
(S)-Methylmalonate semialdehyde <=> L-3-Aminoisobutanoate. L-3-Aminoisobutanoate + 2-Oxoglutarate <=> (S)-Methylmalonate semialdehyde + L-Glutamate (R04188, EC 2.6.1.22). Catalysed by 4-aminobutyrate aminotransferase / (S)-3-amino-2-methylpropionate transaminase: Abat.
2-Methylpropanoyl-CoA <=> [Dihydrolipoyllysine-residue (2-methylpropanoyl)transferase] S-(2-methylpropanoyl)dihydrolipoyllysine. 2-Methylpropanoyl-CoA + Enzyme N6-(dihydrolipoyl)lysine <=> CoA + [Dihydrolipoyllysine-residue (2-methylpropanoyl)transferase] S-(2-methylpropanoyl)dihydrolipoyllysine (R02662, EC 2.3.1.168). Catalysed by 2-oxoisovalerate dehydrogenase E2 component (dihydrolipoyl transacylase): Dbt.
(9Z,12Z,15Z)-Octadecatrienoic acid <=> Phosphatidylcholine. Phosphatidylcholine + H2O <=> 1-Acyl-sn-glycero-3-phosphocholine + (9Z,12Z,15Z)-Octadecatrienoic acid (R07859, EC 3.1.1.4). Catalysed by secretory phospholipase A2: 125341073, Pla2g12b (125346445), Pla2g1b (125347972), Pla2g3 (125349297), Pla2g2a (125354232), Pla2g5 (125354233), Pla2g2c (125354234), Pla2g2d (125354236), Pla2g2e (125355640), Pla2g2f (125355642); phospholipase B1, membrane-associated: Plb1 (125356606); cytosolic phospholipase A2: Pla2g4f (125340442), Pla2g4e (125340633), Pla2g4b (125340635), Pla2g4d (125340742), Pla2g4a (125359009), Pla2g4c (125368091); calcium-independent phospholipase A2: Pla2g6 (125347216); HRAS-like suppressor 3: 125362128.
Phosphatidylcholine <=> Phosphatidate. Phosphatidylcholine + H2O <=> Phosphatidate + Choline (R01310, EC 3.1.4.4). Catalysed by phospholipase D1/2: Pld1 (125351980), Pld2 (125365880); phospholipase D3/4: Pld3 (125338978).
Phosphatidylcholine <=> Phosphatidylserine. Phosphatidylcholine + L-Serine <=> Phosphatidylserine + Choline (R07377). Catalysed by phosphatidylserine synthase 1: Ptdss1 (125360422).
(9Z,12Z,15Z)-Octadecatrienoic acid <=> Phosphatidylcholine. Phosphatidylcholine + H2O <=> 2-Acyl-sn-glycero-3-phosphocholine + (9Z,12Z,15Z)-Octadecatrienoic acid (R07860, EC 3.1.1.32). Catalysed by HRAS-like suppressor 3: 125362128.
Phenylpyruvate <=> 2-Hydroxyphenylacetate. Phenylpyruvate + Oxygen <=> 2-Hydroxyphenylacetate + CO2 (R01372, EC 1.13.11.27). Catalysed by 4-hydroxyphenylpyruvate dioxygenase: Hpd.
Phenylpyruvate <=> 2-Hydroxy-3-phenylpropenoate (R01378, EC 5.3.2.1). Catalysed by phenylpyruvate tautomerase: Mif (125348008).
L-Phenylalanine <=> Phenylpyruvate. L-Phenylalanine + H2O + Oxygen <=> Phenylpyruvate + Ammonia + Hydrogen peroxide (R00689, EC 1.4.3.2). Catalysed by L-amino-acid oxidase: 125355664, 125359440, Il4i1.
Phenylacetic acid <=> Phenylacetaldehyde. Phenylacetaldehyde + NAD+ + H2O <=> Phenylacetic acid + NADH + H+ (R02536, EC 1.2.1.5). Catalysed by aldehyde dehydrogenase (NAD(P)+): Aldh3b1, 125361330, Aldh3a1.
Phenylacetic acid <=> Phenylacetaldehyde. Phenylacetaldehyde + NADP+ + H2O <=> Phenylacetic acid + NADPH + H+ (R02537, EC 1.2.1.5). Catalysed by aldehyde dehydrogenase (NAD(P)+): Aldh3b1, 125361330, Aldh3a1.
3-Fumarylpyruvate <=> Fumarate + Pyruvate. 3-Fumarylpyruvate + H2O <=> Fumarate + Pyruvate (R01085, EC 3.7.1.5). Catalysed by acylpyruvate hydrolase: Fahd1 (125340415).
Gentisate aldehyde <=> 2,5-Dihydroxybenzoate. 2,5-Dihydroxybenzoate + Hydrogen peroxide <=> Gentisate aldehyde + Oxygen + H2O (R02657, EC 1.2.3.1). Catalysed by aldehyde oxidase: 125349936, 125350417, 125350418.
L-Phenylalanine <=> Phenethylamine. L-Phenylalanine <=> Phenethylamine + CO2 (R00699, EC 4.1.1.28). Catalysed by aromatic-L-amino-acid/L-tryptophan decarboxylase: Ddc.

The pathway described above: Metabolic pathways - Perognathus longimembris pacificus (Pacific pocket mouse)
KEGG pathway plop01100
